Metabolism of lipids (systemsomicslab/MSLipidMapper): genome-scale metabolic model of an organism or community that the file does not name
File lipid-pathway.sbml in the GitHub repository systemsomicslab/MSLipidMapper.
This event has been computationally inferred from an event that has been demonstrated in another species.The inference is based on the homology mapping from PANTHER. Briefly, reactions for which all involved PhysicalEntities (in input, output and catalyst) have a mapped orthologue/paralogue (for complexes at least 75% of components must have a mapping) are inferred to the other species. High level events are also inferred for these events to allow for easier navigation.More details and caveats of the event inference in Reactome. For details on PANTHER see also: http://www.pantherdb.org/about.jsp

The model has 668 reactions, 1325 metabolites and 0 genes. Metabolites by compartment: cytosol 418, endoplasmic reticulum membrane 223, mitochondrial matrix 136, peroxisomal matrix 103, plasma membrane 78, endoplasmic reticulum lumen 63, Golgi membrane 58, lysosomal lumen 53, extracellular region 37, nucleoplasm 33, mitochondrial inner membrane 29, mitochondrial outer membrane 20, peroxisomal membrane 14, early endosome membrane 12, mitochondrial intermembrane space 9, Golgi lumen 9, nuclear envelope 6, late endosome membrane 6, lipid droplet 6, multivesicular body, internal vesicle membrane 4, cytoplasm 3, lysosomal membrane 2, transport vesicle 1, cytoplasmic vesicle membrane 1, lamellar body membrane 1.
The model file names no subsystems; reactions are grouped by the subsystem or pathway that their identifiers have in BiGG, VMH, KEGG or MetaCyc, so a group may be only a fragment of its pathway.

Subsystems (reactions, genes):
- Reactions with no subsystem: 413, 0
- Transport: 255, 0